Phenylpropanoid biosynthesis in Staphylococcus epidermidis UC7032
Subsystem of AGORA2 Staphylococcus epidermidis UC7032, a genome-scale metabolic model of Staphylococcus epidermidis UC7032, version 2.01. It holds 4 reactions and 2 genes.

reaction | equation | compartment | EC | gene rule | PMID
CALDHOR: Coniferyl aldehyde:NADP oxidoreductase | Coniferaldehyde + H2O + NADP+ <=> Ferulate + 2 H+ + NADPH | cytosol | - | WP_002457801.1 or L086_RS01655 | -
CALDOR: Coniferyl aldehyde:NAD oxidoreductase | Coniferaldehyde + H2O + NAD+ <=> Ferulate + 2 H+ + NADH | cytosol | - | WP_002457801.1 or L086_RS01655 | -
SALDOR: sinapoyl aldehyde:NADP oxidoreductase | H2O + NADP+ + Sinapaldehyde <=> 2 H+ + NADPH + Sinapate | cytosol | - | WP_002457801.1 or L086_RS01655 | -
SPLALDOR: sinapoyl aldehyde:NAD oxidoreductase | H2O + NAD+ + Sinapaldehyde <=> 2 H+ + NADH + Sinapate | cytosol | - | WP_002457801.1 or L086_RS01655 | -